Path2Models BMID000000142150: Vitamin B6 metabolism
Organism: Deinococcus peraridilitoris (strain DSM 19664 / LMG 22246 / CIP 109416 / KR-200)
13 reactions and 5 genes.
The model assigns no subsystems; reactions are grouped by the KEGG pathway of their KEGG reaction, so a group may be only a fragment of its pathway. Arrows are two-way because the pipeline did not curate directions.

- H2O + pyridoxamine 5'-phosphate(1-) + dioxygen <-> NH4(+) + pyridoxal 5'-phosphate + hydrogen peroxide in the intracellular. Pyridoxamine-5'-phosphate:oxygen oxidoreductase (deaminating) (EC 1.4.3.5), encoded by Deipe_0227.
- H2O + dioxygen + pyridoxaminium(1+) <-> NH4(+) + hydrogen peroxide + pyridoxal in the intracellular. Pyridoxamine:oxygen oxidoreductase (deaminating) (EC 1.4.3.5), encoded by Deipe_0227.
- H(+) + pyridoxal 5'-phosphate + ADP <-> ATP + pyridoxal in the intracellular. ATP:pyridoxal 5'-phosphotransferase (EC 2.7.1.35), encoded by Deipe_2641.
- dioxygen + pyridoxine <-> hydrogen peroxide + pyridoxal in the intracellular. Pyridoxine:oxygen oxidoreductase (deaminating) (EC 1.1.3.12, 1.4.3.5), encoded by Deipe_0227.
- H(+) + pyridoxal + NADPH <-> pyridoxine + NADP(+) in the intracellular. Pyridoxine:NADP+ 4-oxidoreductase (EC 1.1.1.65), encoded by Deipe_0227.
- H(+) + pyridoxine 5'-phosphate(2-) + ADP <-> ATP + pyridoxine in the intracellular. ATP:pyridoxine 5'-phosphotransferase (EC 2.7.1.-, 2.7.1.35), encoded by Deipe_2641.
- H2O + pyridoxine 5'-phosphate(2-) <-> pyridoxine + phosphate in the intracellular. pyridoxine-5'-phosphate phosphohydrolase (EC 3.1.3.74), encoded by Deipe_2641.
- pyridoxal + phosphate <-> pyridoxal 5'-phosphate + H2O in the intracellular. pyridoxal-5'-phosphate phosphohydrolase (EC 3.1.3.74), encoded by Deipe_2641.
- H(+) + pyridoxal 5'-phosphate + 3 H2O + L-glutamate + phosphate <-> D-ribulose 5-phosphate(2-) + L-glutamine zwitterion + D-glyceraldehyde 3-phosphate in the intracellular. Pyridoxal 5-phosphate synthase (EC 4.3.3.6), encoded by Deipe_3684 or Deipe_3683.
- dioxygen + pyridoxine 5'-phosphate(2-) <-> pyridoxal 5'-phosphate + hydrogen peroxide in the intracellular. Pyridoxine 5-phosphate:oxygen oxidoreductase (EC 1.4.3.5), encoded by Deipe_0227.
- H(+) + pyridoxamine 5'-phosphate(1-) + ADP <-> ATP + pyridoxaminium(1+) in the intracellular. ATP:pyridoxal 5'-phosphotransferase (EC 2.7.1.35), encoded by Deipe_2641.
- H2O + pyridoxamine 5'-phosphate(1-) <-> pyridoxaminium(1+) + phosphate in the intracellular. pyridoxamine-5'-phosphate phosphohydrolase (EC 3.1.3.74), encoded by Deipe_2641.
- H2O + 4-(phosphonooxy)-L-threonine <-> 4-hydroxy-L-threonine + phosphate in the intracellular. O-Phospho-4-hydroxy-L-threonine phospho-lyase (adding water) (EC 4.2.3.1), encoded by Deipe_1596.

Genes: Deipe_3684, Deipe_3683, Deipe_0227, Deipe_2641, Deipe_1596